EMBL GEMs Fusobacterium periodonticum 2 1 31: Murein Biosynthesis
Organism: Fusobacterium periodonticum 2 1 31
6 reactions and 5 genes.
The model file names no subsystems; reactions are grouped by the subsystem or pathway that their identifiers have in BiGG, VMH, KEGG or MetaCyc, so a group may be only a fragment of its pathway.

1. Murein L,D-carboxypeptidase (murein4p4p) (periplasm) (MLDCP1Bpp), EC 3.4.17.13
   H2O + Two linked disacharide tetrapeptide murein units (uncrosslinked, middle of chain) → D-Alanine + Two linked disacharide tetrapeptide and tripeptide murein units (uncrosslinked, middle of chain)  (periplasm)

2. Murein L,D-carboxypeptidase (murein4p3p) (periplasm) (MLDCP2Bpp), EC 3.4.17.13
   H2O + Two linked disacharide tetrapeptide and tripeptide murein units (uncrosslinked, middle of chain) → D-Alanine + Two linked disacharide tripeptide murein units (uncrosslinked, middle of chain)  (periplasm)

3. Murein polymerizing transglycosylase (MPTG)
   2 Undecaprenyl-diphospho-N-acetylmuramoyl-(N-acetylglucosamine)-L-ala-D-glu-meso-2,6-diaminopimeloyl-D-ala-D-ala [cytosol] → 2 H+ [cytosol] + 2 Undecaprenyl diphosphate [cytosol] + Two linked disacharide pentapeptide murein units (uncrosslinked, middle of chain) [periplasm]
   Genes: WP_005967380.1 or WP_008793230.1 or WP_008794383.1 or (WP_008793230.1 and WP_008793757.1)

4. Murein polymerizing transglycosylase 2 (three linked units) (MPTG2)
   Undecaprenyl-diphospho-N-acetylmuramoyl-(N-acetylglucosamine)-L-ala-D-glu-meso-2,6-diaminopimeloyl-D-ala-D-ala [cytosol] + Two linked disacharide pentapeptide murein units (uncrosslinked, middle of chain) [periplasm] → H+ [cytosol] + Undecaprenyl diphosphate [cytosol] + Three linked disacharide pentapeptide murein units (uncrosslinked, middle of chain) [periplasm]
   Genes: WP_008793230.1 or (WP_008793230.1 and WP_008793757.1)

5. Murein crosslinking transpeptidase 1A:(A2pm->D-ala) (periplasm) (MCTP2App)
   Three linked disacharide pentapeptide murein units (uncrosslinked, middle of chain) → 2 D-Alanine + Three disacharide linked murein units (pentapeptide crosslinked tetrapeptide (A2pm->D-ala) tetrapeptide corsslinked tetrapeptide (A2pm->D-ala)) (middle of chain)  (periplasm)
   Genes: WP_008793408.1

6. Murein D,D-carboxypeptidase (murein5px4px4p) (periplasm) (MDDCP2pp), EC 3.4.16.4
   H2O + Three disacharide linked murein units (pentapeptide crosslinked tetrapeptide (A2pm->D-ala) tetrapeptide corsslinked tetrapeptide (A2pm->D-ala)) (middle of chain) → D-Alanine + Three disacharide linked murein units (tetrapeptide crosslinked tetrapeptide (A2pm->D-ala) & tetrapeptide corsslinked tetrapeptide (A2pm->D-ala)) (middle of chain)  (periplasm)